One subsystem of 999422.3 (emmamglass/ProbioticsAndWomensHealth), a genome-scale metabolic model of Segatella maculosa OT 289: 5 reactions and 18 genes.
The model file names no subsystems; reactions are grouped by the subsystem or pathway that their identifiers have in BiGG, VMH, KEGG or MetaCyc, so a group may be only a fragment of its pathway.
Identifiers like poc:NCTC13071_00828 are KEGG genes, often of other species, which seem to stand in for this genome's matching genes.

1. R06099, EC 3.2.1.23
   LacCer + H2O ⇌ alpha-D-Galactose + Glucocerebroside  (cytosol)
   Genes: poc:NCTC13071_00828 or poc:NCTC13071_00467 or alus:STSP2_02529 or bth:BT_3293 or bsa:Bacsa_2277 or poc:NCTC13071_02040 or pdt:Prede_0791 or psn:Pedsa_3402 or lrs:PX52LOC_03356 or pgm:PGRAT_12305

2. D-galactosyl-N-acylsphingosine galactohydrolase, EC 3.2.1.46
   H2O + Cerebroside ⇌ Ceramide + alpha-D-Galactose  (cytosol)
   Genes: wfu:AXE80_06115

3. Digalactosylceramide galactohydrolase, EC 3.2.1.22
   Digalactosylceramide + H2O ⇌ beta D-Galactose + Cerebroside  (cytosol)
   Genes: mim:AKG07_01895 or alus:STSP2_02148 or pfus:ADJ77_05440 or bvs:BARVI_10620

4. Acylneuraminyl hydrolase, EC 3.2.1.18
   Cerebroside + 5-acetamido-3,5-dideoxy-D-glycero-beta-D-galacto-non-2-ulopyranosonate ⇌ GM4 + H2O  (cytosol)
   Genes: poc:NCTC13071_00179

5. Sulfatide sulfohydrolase, EC 3.1.6.1, 3.1.6.8
   Sulfatide + H2O ⇌ Sulfate + H+ + Cerebroside  (cytosol)
   Genes: pcay:FRD00_07775 or psl:Psta_3724

Genes: poc:NCTC13071_00828, poc:NCTC13071_00467, alus:STSP2_02529, bth:BT_3293, bsa:Bacsa_2277, poc:NCTC13071_02040, pdt:Prede_0791, psn:Pedsa_3402, lrs:PX52LOC_03356, pgm:PGRAT_12305, poc:NCTC13071_00179, mim:AKG07_01895, alus:STSP2_02148, pfus:ADJ77_05440, bvs:BARVI_10620, pcay:FRD00_07775, psl:Psta_3724, wfu:AXE80_06115

Subsystem: Sphingolipid metabolism